One subsystem of curated_model_2017_09_19_15:14:12 (gulermalaria/iPfal17_curation), a genome-scale metabolic model of an organism or community that the file does not name: 3 reactions.
The model file names no subsystems; reactions are grouped by the subsystem or pathway that their identifiers have in BiGG, VMH, KEGG or MetaCyc, so a group may be only a fragment of its pathway.

reaction | equation | compartment | EC | gene rule | PMID
Isoleucine transaminase | 2_Oxoglutarate + L_Isoleucine → S 3 Methyl 2 oxopentanoate + L_Glutamate | cytoplasm | 2.6.1.42 | - | -
Leucine transaminase | 2_Oxoglutarate + L_Leucine ⇌ 4 Methyl 2 oxopentanoate + L_Glutamate | cytoplasm | 2.6.1.42, 2.6.1.6, 2.6.1.67 | - | -
Valine transaminase | 2_Oxoglutarate + L_Valine ⇌ 3 Methyl 2 oxobutanoate + L_Glutamate | cytoplasm | 2.6.1.42, 2.6.1.6 | - | -

Subsystem: Valine, leucine, and isoleucine metabolism